Cardiolipin Biosynthesis CL(i-12:0/14:0/a-17:0/21:0) (SMP0675916)

Organism: Rattus norvegicus
Category: Metabolite Pathway / Metabolic
Propagated by homology from SMP0231096

Description
Cardiolipin (CL) is an important component of the inner mitochondrial membrane where it constitutes about 20% of the total lipid composition. It is essential for the optimal function of numerous enzymes that are involved in mitochondrial energy metabolism (Wikipedia). Cardiolipin biosynthesis occurs mainly in the mitochondria, but there also exists an alternative synthesis route for CDP-diacylglycerol that takes place in the endoplasmic reticulum. This second route may supplement this pathway. All membrane-localized enzymes are coloured dark green in the image. First, dihydroxyacetone phosphate (or glycerone phosphate) from glycolysis is used by the cytosolic enzyme glycerol-3-phosphate dehydrogenase [NAD(+)] to synthesize sn-glycerol 3-phosphate. Second, the mitochondrial outer membrane enzyme glycerol-3-phosphate acyltransferase esterifies an acyl-group to the sn-1 position of sn-glycerol 3-phosphate to form 1-acyl-sn-glycerol 3-phosphate (lysophosphatidic acid or LPA). Third, the enzyme 1-acyl-sn-glycerol-3-phosphate acyltransferase converts LPA into phosphatidic acid (PA or 1,2-diacyl-sn-glycerol 3-phosphate) by esterifying an acyl-group to the sn-2 position of the glycerol backbone. PA is then transferred to the inner mitochondrial membrane to continue cardiolipin synthesis. Fourth, magnesium-dependent phosphatidate cytidylyltransferase catalyzes the conversion of PA into CDP-diacylglycerol. Fifth, CDP-diacylglycerol--glycerol-3-phosphate 3-phosphatidyltransferase synthesizes phosphatidylglycerophosphate (PGP). Sixth, phosphatidylglycerophosphatase and protein-tyrosine phosphatase dephosphorylates PGP to form phosphatidylglycerol (PG). Last, cardiolipin synthase catalyzes the synthesis of cardiolipin by transferring a phosphatidyl group from a second CDP-diacylglycerol to PG. It requires a divalent metal cation cofactor.

References
PMID 15057822, PMID 22673903, PMID 15489334, PMID 15632090